A KEGG organism pathway
Organism: Achromobacter sp. ES-001 (Prokaryotes > Bacteria > Betaproteobacteria > Achromobacter)
Projected from a reference pathway through KEGG orthologs, so not all of it need apply to this organism.

Interactions and regulation (reference wiring, genes placed by orthology):
- cheA activates cheY/KYT87_11150 [cheY] and KYT87_11175 [cheB] group (KYT87_11175 [cheB], KYT87_14870 [cheB], KYT87_20515 [cheB], KYT87_20445 [cheBR], KYT87_20530 [cheBR]) by phosphorylation.
- KYT87_11175 [cheB] group activates and inhibits KYT87_01430 [mcp] group (KYT87_01430 [mcp], KYT87_05475 [mcp], KYT87_05690 [mcp], KYT87_11190 [mcp], KYT87_17250 [mcp], KYT87_20885 [mcp], KYT87_23995 [mcp], KYT87_03595 [tsr], KYT87_11165 [tsr], KYT87_11280 [tsr], KYT87_11285 [tsr], KYT87_11295 [tsr], KYT87_11880 [tsr], KYT87_16285 [tsr]) and KYT87_11300 [aer] by demethylation.
- KYT87_11300 [aer] activates the complex of cheW + cheA.
- KYT87_01430 [mcp] group activates the complex of cheW + cheA.
- cheY/KYT87_11150 [cheY] acts indirectly on the complex of fliN + fliM + fliG.
- The complex of fliN + fliM + fliG acts indirectly on the complex of motA/KYT87_12620 [motA] + motB/KYT87_12615 [motB].
- cheD activates KYT87_01430 [mcp] group and KYT87_11300 [aer].
- KYT87_11170 [cheR] group (KYT87_11170 [cheR], KYT87_14875 [cheR], KYT87_20445 [cheBR], KYT87_20530 [cheBR]) activates and inhibits KYT87_01430 [mcp] group and KYT87_11300 [aer] by methylation.
- cheZ inhibits cheY/KYT87_11150 [cheY] by dephosphorylation.
- fliN inhibits cheY/KYT87_11150 [cheY] by dephosphorylation.
- D-Ribose activates KYT87_26425 [rbsB].
- Serine activates KYT87_03595 [tsr] group (KYT87_03595 [tsr], KYT87_11165 [tsr], KYT87_11280 [tsr], KYT87_11285 [tsr], KYT87_11295 [tsr], KYT87_11880 [tsr], KYT87_16285 [tsr]).
- KYT87_03595 [tsr] group activates the complex of cheW + cheA.

Genes:
- KYT87_01430: Tar ligand binding domain-containing protein [K03406]
- KYT87_05475: cache domain-containing protein [K03406]
- KYT87_05690: MCP four helix bundle domain-containing protein [K03406]
- KYT87_11190: chemotaxis protein [K03406]
- KYT87_17250: MCP four helix bundle domain-containing protein [K03406]
- KYT87_20885: PAS domain S-box protein [K03406]
- KYT87_23995: HAMP domain-containing protein [K03406]
- KYT87_03595: Tar ligand binding domain-containing protein [K05874]
- KYT87_11165: Tar ligand binding domain-containing protein [K05874]
- KYT87_11280: Tar ligand binding domain-containing protein [K05874]
- KYT87_11285: Tar ligand binding domain-containing protein [K05874]
- KYT87_11295: Tar ligand binding domain-containing protein [K05874]
- KYT87_11880: HAMP domain-containing protein [K05874]
- KYT87_16285: Tar ligand binding domain-containing protein [K05874]
- KYT87_11300: PAS domain-containing protein [K03776]
- KYT87_26425: substrate-binding domain-containing protein [K10439]
- cheA (KYT87_11155): (GenBank) chemotaxis protein CheA [K03407; EC 2.7.13.3]
- cheW (KYT87_11160): (GenBank) chemotaxis protein CheW [K03408]
- KYT87_11150: response regulator [K03413]
- cheY (KYT87_11180): (GenBank) chemotaxis response regulator CheY [K03413]
- cheZ (KYT87_11185): (GenBank) protein phosphatase CheZ [K03414]
- KYT87_11175: chemotaxis response regulator protein-glutamate methylesterase [K03412; EC 3.1.1.61, 3.5.1.44]
- KYT87_14870: chemotaxis protein CheB [K03412; EC 3.1.1.61, 3.5.1.44]
- KYT87_20515: chemotaxis protein CheB [K03412; EC 3.1.1.61, 3.5.1.44]
- KYT87_20445: PAS domain-containing protein [K13924; EC 2.1.1.80, 3.1.1.61]
- KYT87_20530: PAS domain-containing protein [K13924; EC 2.1.1.80, 3.1.1.61]
- cheD (KYT87_26735): (GenBank) chemoreceptor glutamine deamidase CheD [K03411; EC 3.5.1.44]
- KYT87_11170: methyltransferase [K00575; EC 2.1.1.80]
- KYT87_14875: protein-glutamate O-methyltransferase CheR [K00575; EC 2.1.1.80]
- fliG (KYT87_11380): (GenBank) flagellar motor switch protein FliG [K02410]
- fliM (KYT87_11350): (GenBank) flagellar motor switch protein FliM [K02416]
- fliN (KYT87_11345): (GenBank) flagellar motor switch protein FliN [K02417]
- motA (KYT87_11140): (GenBank) flagellar motor stator protein MotA [K02556]
- KYT87_12620: MotA/TolQ/ExbB proton channel family protein [K02556]
- motB (KYT87_11145): (GenBank) flagellar motor protein MotB [K02557]
- KYT87_12615: OmpA family protein [K02557]

Name of this pathway: Bacterial chemotaxis - Achromobacter sp. ES-001
KEGG pathway acha02030
Class: Cellular Processes > Cell motility
